One subsystem of Coproplasma_stercorigallinarum_corn_gapFilled_adapted (ParkinsonLab/Chicken_microbiome), a genome-scale metabolic model of an organism or community that the file does not name: 5 reactions and 3 genes.

1. L-Aspartic acid:oxygen oxidoreductase (deaminating), EC 1.4.3.16
   H2O + O2 + L-Aspartate => H2O2 + Oxaloacetate + NH3  (cytosol)
   Genes: k141_981_2283_1183

2. L-aspartate:oxygen oxidoreductase, EC 1.4.3.16
   O2 + L-Aspartate => H+ + H2O2 + Iminoaspartate  (cytosol)
   Genes: k141_981_2283_1183

3. glycerone phosphate:iminosuccinate alkyltransferase (cyclizing), EC 2.5.1.72
   Iminoaspartate + Glycerone-phosphate => 2 H2O + Phosphate + Quinolinate  (cytosol)
   Genes: k141_389_1304_417

4. Nicotinate-nucleotide:pyrophosphate phosphoribosyltransferase (carboxylating), EC 2.4.2.19
   H+ + PRPP + Quinolinate => CO2 + PPi + Nicotinate ribonucleotide  (cytosol)
   Genes: k141_981_1016_222

5. L-aspartate : fumarate oxidoreductase (deaminating), EC 1.4.3.16
   L-Aspartate + Fumarate => H+ + Iminoaspartate + Succinate  (cytosol)
   Genes: k141_981_2283_1183

Genes: k141_981_2283_1183, k141_981_1016_222, k141_389_1304_417

Subsystem: NAD de novo biosynthesis I (from aspartate)